# Nicotinate and nicotinamide metabolism - Magnetospirillum sp. ME-1
KEGG pathway magn00760
Organism: Magnetospirillum sp. ME-1 (Prokaryotes > Bacteria > Alphaproteobacteria > Magnetospirillum)
Derived from the reference map by orthology, which does not show that the pathway is active here.
Class: Metabolism > Metabolism of cofactors and vitamins

NAD biosynthesis, aspartate => quinolinate => NAD (module M00115, complete in this genome):
Step 1: L-Aspartate => Iminoaspartate. L-Aspartate + Oxygen <=> Iminoaspartate + Hydrogen peroxide (R00481, EC 1.4.3.16). Catalysed by L-aspartate oxidase: WV31_15385.
Step 2: Iminoaspartate => Quinolinate. Quinolinate + 2 H2O + Orthophosphate <=> Iminoaspartate + Glycerone phosphate (R04292, EC 2.5.1.72). Catalysed by quinolinate synthase: WV31_15395.
Step 3: Quinolinate => Nicotinate D-ribonucleotide. Nicotinate D-ribonucleotide + Diphosphate + CO2 <=> Quinolinate + 5-Phospho-alpha-D-ribose 1-diphosphate (R03348, EC 2.4.2.19). Catalysed by nicotinate-nucleotide pyrophosphorylase (carboxylating): WV31_15390.
Step 4: Nicotinate D-ribonucleotide <=> Deamino-NAD+. ATP + Nicotinate D-ribonucleotide <=> Diphosphate + Deamino-NAD+ (R03005, EC 2.7.7.18). Catalysed by nicotinate-nucleotide adenylyltransferase: WV31_03890.
Step 5: Deamino-NAD+ => NAD+. ATP + Deamino-NAD+ + Ammonia <=> AMP + Diphosphate + NAD+ (R00189, EC 6.3.1.5). Catalysed by NAD+ synthase: WV31_17080.

Further reactions:
- Nicotinate => 6-Hydroxynicotinate. Nicotinate + H2O + 2 Ferricytochrome <=> 6-Hydroxynicotinate + 2 Ferrocytochrome + 2 H+ (R09473, EC 1.17.2.1). Catalysed by nicotinate dehydrogenase subunit A: WV31_17390; nicotinate dehydrogenase subunit B: WV31_17385.
- Succinate semialdehyde => Succinate. Succinate semialdehyde + NAD+ + H2O <=> Succinate + NADH + H+ (R00713, EC 1.2.1.16). Catalysed by succinate-semialdehyde dehydrogenase / glutarate-semialdehyde dehydrogenase: gabD (WV31_17475).
- Succinate semialdehyde => Succinate. Succinate semialdehyde + NADP+ + H2O <=> Succinate + NADPH + H+ (R00714, EC 1.2.1.16, 1.2.1.79). Catalysed by succinate-semialdehyde dehydrogenase / glutarate-semialdehyde dehydrogenase: gabD.
- Nicotinate D-ribonucleotide => Nicotinate D-ribonucleoside. Nicotinate D-ribonucleotide + H2O <=> Nicotinate D-ribonucleoside + Orthophosphate (R03346, EC 3.1.3.5). Catalysed by 5'/3'-nucleotidase: WV31_06885.
- Deamino-NAD+ => Nicotinate D-ribonucleotide. Deamino-NAD+ + H2O <=> AMP + Nicotinate D-ribonucleotide (R03004, EC 3.6.1.22, 3.6.1.9). Catalysed by NAD+ diphosphatase: WV31_05785; nucleoside triphosphate diphosphatase: WV31_07500.
- NAD+ => Nicotinamide D-ribonucleotide. NAD+ + H2O <=> AMP + Nicotinamide D-ribonucleotide (R00103, EC 3.6.1.22, 3.6.1.9). Catalysed by NAD+ diphosphatase: WV31_05785; nucleoside triphosphate diphosphatase: WV31_07500.
- Nicotinamide D-ribonucleotide <=> NAD+. ATP + Nicotinamide D-ribonucleotide <=> Diphosphate + NAD+ (R00137, EC 2.7.7.18). Catalysed by nicotinate-nucleotide adenylyltransferase: WV31_03890.
- NAD+ => NADP+. ATP + NAD+ <=> ADP + NADP+ (R00104, EC 2.7.1.23). Catalysed by NAD+ kinase: WV31_13460.
- NAD+ => Nicotinamide. NAD+ + Histone N6-acetyl-L-lysine + H2O <=> Nicotinamide + Histone-L-lysine + O-Acetyl-ADP-ribose + H+ (R10633, EC 2.3.1.286). Catalysed by NAD-dependent protein deacetylase/lipoamidase: WV31_10525, WV31_16660.
- NAD+ => Nicotinamide. NAD+ + Protein N6-acetyl-L-lysine + H2O <=> Nicotinamide + Protein lysine + O-Acetyl-ADP-ribose + H+ (R10634, EC 2.3.1.286). Catalysed by NAD-dependent protein deacetylase/lipoamidase: WV31_10525, WV31_16660.
- NAD+ <=> NADP+. NADPH + NAD+ + H+ <=> NADP+ + NADH + H+ (R13176, EC 7.1.1.1). Catalysed by proton-translocating NAD(P)+ transhydrogenase subunit alpha: WV31_09410; proton-translocating NAD(P)+ transhydrogenase subunit beta: pntB (WV31_09405).
- Nicotinamide D-ribonucleotide <=> Nicotinamide. Nicotinamide D-ribonucleotide + Diphosphate <=> Nicotinamide + 5-Phospho-alpha-D-ribose 1-diphosphate (R01271, EC 2.4.2.12). Catalysed by nicotinamide phosphoribosyltransferase: WV31_08825.
- Nicotinamide D-ribonucleotide => Nicotinate D-ribonucleotide. Nicotinamide D-ribonucleotide + H2O <=> Nicotinate D-ribonucleotide + Ammonia (R02322, EC 3.5.1.42). Catalysed by nicotinamide-nucleotide amidase: WV31_06720.
- Nicotinamide D-ribonucleotide => Nicotinamide-beta-riboside. Nicotinamide D-ribonucleotide + H2O <=> Nicotinamide-beta-riboside + Orthophosphate (R02323, EC 3.1.3.5). Catalysed by 5'/3'-nucleotidase: WV31_06885.

Compounds on the reference map, across all species:
NAD+; NADP+; Pyruvate; Succinate; L-Aspartate; Glycerone phosphate; Fumarate; Nicotinamide; Propanoate; Succinate semialdehyde; Nicotinate; 4-Aminobutanoate; Nicotinamide D-ribonucleotide; Nicotine; Deamino-NAD+; 2,3-Dimethylmaleate; 6-Hydroxynicotinate; (S)-6-Hydroxynicotine; 2,5-Dihydroxypyridine; Nicotinate D-ribonucleotide; 6-Hydroxypseudooxynicotine; Maleic acid; Maleamate; Methylitaconate; 1-Methylnicotinamide; 2-Methyleneglutarate; (R)-6-Hydroxynicotine; 2,6-Dihydroxypyridine; Nicotinamide-beta-riboside; 2,3,6-Trihydroxypyridine; (2R,3S)-2,3-Dimethylmalate; Quinolinate; 6-Oxo-1,4,5,6-tetrahydronicotinate; Nicotinurate; Iminoaspartate; Nicotinate D-ribonucleoside; N1-Methyl-2-pyridone-5-carboxamide; N1-Methyl-4-pyridone-5-carboxamide; 1-Methylpyrrolinium; 2,6-Dihydroxynicotinate; 2,6-Dihydroxypseudooxynicotine; 4-Methylaminobutyrate; 2,6-Dihydroxy-N-methylmyosmine; Blue pigment; 2-Formylglutarate; (R)-Nicotine; (S)-2-(Hydroxymethyl)glutarate; N-Formylmaleamic acid; 4-Oxo-1-(3-pyridyl)-1-butanone; 3-Succinoylpyridine; 6-Hydroxy-3-succinoylpyridine; Pseudooxynicotine; 3,3'-Bipyridine-2,2',5,5',6,6'-hexol; 5-(N-Methyl-4,5-dihydro-1H-pyrrol-2-yl)pyridin-2-ol; N-Methylmyosmine

Modules complete in this genome:
- NAD biosynthesis, aspartate => quinolinate => NAD (M00115)

Related pathways:
- Citrate cycle (TCA cycle); Alanine, aspartate and glutamate metabolism; Tryptophan metabolism; Pyruvate metabolism; C5-Branched dibasic acid metabolism
